Nucleotide Salvage Pathway in an organism or community that the file does not name
Subsystem of SRR9220450.asm1 (Gibbons-Lab/2021_microbiome_course_data), a genome-scale metabolic model of an organism or community that the file does not name. It holds 150 reactions and 124 genes.
The model file names no subsystems; reactions are grouped by the subsystem or pathway that their identifiers have in BiGG, VMH, KEGG or MetaCyc, so a group may be only a fragment of its pathway.

reaction | equation | compartment | EC | gene rule | PMID
2',3'-cyclic-nucleotide phosphodiesterase (UMP) (periplasm) | 2',3'-Cyclic UMP + H2O -> 3 UMP + H+ | periplasm | 3.1.4.16 | k141_108_11 | -
3'-nucleotidase (UMP) (periplasm) | 3 UMP + H2O -> Phosphate + Uridine | periplasm | 3.1.3.6 | k141_108_11 or k141_18_165 | -
2',3'-cyclic-nucleotide phosphodiesterase (CMP) (periplasm) | 2',3'-Cyclic CMP + H2O -> 3 CMP + H+ | periplasm | 3.1.4.16 | k141_108_11 | -
3'-nucleotidase (CMP) (periplasm) | 3 CMP + H2O -> Cytidine + Phosphate | periplasm | 3.1.3.6 | k141_108_11 or k141_118_426 or k141_18_165 | -
2',3'-cyclic-nucleotide phosphodiesterase (AMP) (periplasm) | 2',3'-Cyclic AMP + H2O -> 3 AMP + H+ | periplasm | 3.1.4.16 | k141_108_11 | -
3'-nucleotidase (AMP) (periplasm) | 3 AMP + H2O -> Adenosine + Phosphate | periplasm | 3.1.3.6 | k141_108_11 or k141_118_426 or k141_18_165 | -
2',3'-cyclic-nucleotide phosphodiesterase (GMP) (periplasm) | 2',3'-Cyclic GMP + H2O -> Guanosine 3 phosphate + H+ | periplasm | 3.1.4.16 | k141_108_11 | -
3'-nucleotidase (GMP) (periplasm) | Guanosine 3 phosphate + H2O -> Guanosine + Phosphate | periplasm | 3.1.3.6 | k141_108_11 or k141_18_165 | -
Adenylate kinase | AMP + ATP <-> 2 ADP | cytosol | 2.7.4.3 | k141_18_73 | -
Adentylate kinase (GTP) | AMP + GTP <-> ADP + GDP | cytosol | 2.7.4.10, 2.7.4.4 | k141_18_73 | -
Adenylate cyclase | ATP -> CAMP + Diphosphate | cytosol | 4.6.1.1 | k141_78_49 or k141_7_4 | -
3',5'-cyclic-nucleotide phosphodiesterase | CAMP + H2O -> AMP + H+ | cytosol | 3.1.4.17, 3.1.4.53 | k141_118_91 or k141_22_5 | -
AMP nucleosidase | AMP + H2O -> Adenine + Alpha-D-Ribose 5-phosphate | cytosol | 3.2.2.4 | k141_96_244 | -
Adenine deaminase | Adenine + H2O + H+ -> Hypoxanthine + Ammonium | cytosol | 3.5.4.2 | k141_38_7 | -
Hypoxanthine dehydrogenase | H2O + Hypoxanthine + Nicotinamide adenine dinucleotide -> H+ + Nicotinamide adenine dinucleotide - reduced + Xanthine | cytosol | 1.17.1.4 | k141_118_274 or k141_118_280 or k141_118_287 or k141_118_289 or (k141_118_275 and k141_118_287) or (k141_118_287 and k141_118_289) or (k141_118_288 and k141_118_289) or (k141_118_288 and k141_75_4) or (k141_118_287 and k141_118_288 and k141_118_289) | -
Purine-nucleoside phosphorylase (Xanthosine) | Phosphate + Xanthosine <-> Alpha-D-Ribose 1-phosphate + Xanthine | cytosol | 2.4.2.-, 2.4.2.1 | k141_98_218 | -
Purine-nucleoside phosphorylase (Adenosine) | Adenosine + Phosphate <-> Adenine + Alpha-D-Ribose 1-phosphate | cytosol | 2.4.2.1 | k141_98_218 | -
Adenine phosphoribosyltransferase | Adenine + 5-Phospho-alpha-D-ribose 1-diphosphate -> AMP + Diphosphate | cytosol | 2.4.2.7, 2.4.2.8 | k141_18_78 or k141_98_76 | -
Purine-nucleoside phosphorylase (Deoxyadenosine) | Deoxyadenosine + Phosphate <-> 2-Deoxy-D-ribose 1-phosphate + Adenine | cytosol | 2.4.2.1 | k141_98_218 | -
Deoxyuridine phosphorylase | Deoxyuridine + Phosphate <-> 2-Deoxy-D-ribose 1-phosphate + Uracil | cytosol | 2.4.2.1, 2.4.2.2, 2.4.2.3, 2.4.2.4 | k141_78_18 or k141_98_218 or k141_98_220 | -
Purine-nucleoside phosphorylase (Deoxyguanosine) | Deoxyguanosine + Phosphate <-> 2-Deoxy-D-ribose 1-phosphate + Guanine | cytosol | 2.4.2.1, 2.4.2.4 | k141_98_218 | -
Purine-nucleoside phosphorylase (Deoxyinosine) | Deoxyinosine + Phosphate <-> 2-Deoxy-D-ribose 1-phosphate + Hypoxanthine | cytosol | 2.4.2.1, 2.4.2.4 | k141_98_218 | -
Thymidine phosphorylase | Phosphate + Thymidine <-> 2-Deoxy-D-ribose 1-phosphate + Thymine | cytosol | 2.4.2.2, 2.4.2.4 | k141_98_220 | -
Hypoxanthine phosphoribosyltransferase (Hypoxanthine) | Hypoxanthine + 5-Phospho-alpha-D-ribose 1-diphosphate -> IMP + Diphosphate | cytosol | 2.4.2.8 | k141_75_15 or k141_98_76 | -
5'-nucleotidase (IMP) | H2O + IMP -> Inosine + Phosphate | cytosol | 3.1.3.5, 3.1.3.99 | k141_118_426 or k141_18_67 or k141_26_140 or k141_71_75 | -
Inosine hydrolase | H2O + Inosine -> Hypoxanthine + D-Ribose | cytosol | 3.2.2.1, 3.2.2.2, 3.2.2.8 | k141_41_69 or k141_96_90 or k141_98_167 | -
Purine-nucleoside phosphorylase (Inosine) | Inosine + Phosphate <-> Hypoxanthine + Alpha-D-Ribose 1-phosphate | cytosol | 2.4.2.1, 2.4.2.15 | k141_98_218 | -
Purine-nucleoside phosphorylase (Guanosine) | Guanosine + Phosphate <-> Guanine + Alpha-D-Ribose 1-phosphate | cytosol | 2.4.2.1, 2.4.2.15 | k141_98_218 | -
Guanine deaminase | Guanine + H2O + H+ -> Ammonium + Xanthine | cytosol | 3.5.4.3 | k141_118_272 or k141_124_297 | -
Xanthine dehydrogenase | H2O + Nicotinamide adenine dinucleotide + Xanthine -> H+ + Nicotinamide adenine dinucleotide - reduced + Urate | cytosol | 1.17.1.4 | k141_118_274 or k141_118_280 or k141_118_287 or k141_75_2 or (k141_118_275 and k141_118_287) or (k141_118_287 and k141_118_289) or (k141_118_288 and k141_118_289) or (k141_118_288 and k141_75_4) or (k141_118_287 and k141_118_288 and k141_118_289) | -
Xanthine phosphoribosyltransferase | 5-Phospho-alpha-D-ribose 1-diphosphate + Xanthine -> Diphosphate + Xanthosine 5'-phosphate | cytosol | 2.4.2.22, 2.4.2.8 | k141_75_15 or k141_98_76 | -
5'-nucleotidase (XMP) | H2O + Xanthosine 5'-phosphate -> Phosphate + Xanthosine | cytosol | 3.1.3.5 | k141_108_11 or k141_118_426 or k141_18_67 or k141_71_75 | -
Xanthosine hydrolase | H2O + Xanthosine -> D-Ribose + Xanthine | cytosol | 3.2.2.1 | k141_41_69 or k141_96_90 or k141_98_167 | -
Guanine phosphoribosyltransferase | Guanine + 5-Phospho-alpha-D-ribose 1-diphosphate -> GMP + Diphosphate | cytosol | 2.4.2.22, 2.4.2.7, 2.4.2.8 | k141_18_78 or k141_75_15 or k141_98_76 | -
Guanylate kinase (GMP:ATP) | ATP + GMP <-> ADP + GDP | cytosol | 2.7.4.8 | k141_30_20 | -
5'-nucleotidase (GMP) | GMP + H2O -> Guanosine + Phosphate | cytosol | 3.1.3.5 | k141_108_11 or k141_118_426 or k141_18_67 or k141_26_140 or k141_41_177 or k141_41_82 or k141_71_75 | -
Guanosine kinase | ATP + Guanosine -> ADP + GMP + H+ | cytosol | 2.7.1.73 | k141_18_70 | -
Pyrimidine-nucleoside phosphorylase (uracil) | Phosphate + Uridine <-> Alpha-D-Ribose 1-phosphate + Uracil | cytosol | 2.4.2.2, 2.4.2.3 | k141_78_18 or k141_98_220 | -
Dihydrouracil dehydrogenase (NAD) | 5,6-dihydrouracil + Nicotinamide adenine dinucleotide <-> H+ + Nicotinamide adenine dinucleotide - reduced + Uracil | cytosol | 1.3.1.1 | k141_96_105 or k141_96_106 or (k141_96_105 and k141_96_106) | -
Pyrimidine oxygenase | H+ + Nicotinamide adenine dinucleotide - reduced + O2 + Uracil -> Nicotinamide adenine dinucleotide + Ureidoacrylate peracid | cytosol | - | k141_25_17 or (k141_25_12 and k141_25_17) | -
Peroxyureidoacrylate hydrolase | H2O + Ureidoacrylate peracid -> Carbamate + H+ + Peroxyaminoacrylate | cytosol | 3.5.1.110 | k141_25_13 | -
Carbamate deaminase | Carbamate + 2 H+ -> CO2 + Ammonium | cytosol | 3.5.1.110, 4.2.1.104 | none (spontaneous) | -
Peroxyaminoacrylate reductase | Nicotinamide adenine dinucleotide - reduced + Peroxyaminoacrylate -> 3-Aminoacrylate + H2O + Nicotinamide adenine dinucleotide | cytosol | - | k141_25_14 | -
3-aminoacrylate hydrolase | 3-Aminoacrylate + H2O + H+ -> Malonate semialdehyde + Ammonium | cytosol | 3.5.1.- | k141_25_15 | -
Uracil phosphoribosyltransferase | 5-Phospho-alpha-D-ribose 1-diphosphate + Uracil -> Diphosphate + UMP | cytosol | 2.4.2.9 | k141_124_232 | -
5'-nucleotidase (UMP) | H2O + UMP -> Phosphate + Uridine | cytosol | 3.1.3.5 | k141_102_6 or k141_108_11 or k141_118_426 or k141_18_67 or k141_41_82 or k141_71_75 | -
Uridine kinase  ATPUridine | ATP + Uridine -> ADP + H+ + UMP | cytosol | 2.7.1.213, 2.7.1.48 | k141_96_182 | -
UMP kinase | ATP + UMP <-> ADP + UDP | cytosol | 2.7.4.14, 2.7.4.22, 2.7.4.4 | k141_76_43 or k141_98_32 or k141_98_67 or (k141_76_43 and k141_98_32) | -
Uridine kinase (GTP:Uridine) | GTP + Uridine -> GDP + H+ + UMP | cytosol | 2.7.1.48 | k141_96_182 | -
Insosine kinase | ATP + Inosine -> ADP + H+ + IMP | cytosol | 2.7.1.73 | k141_18_70 | -
Ap4A synthetase | 2 ATP + H+ -> P1,P4-Bis(5'-adenosyl) tetraphosphate + Diphosphate | cytosol | 2.7.7 | k141_109_127 or k141_118_265 | -
Ap4A hydrolase | P1,P4-Bis(5'-adenosyl) tetraphosphate + H2O -> 2 ADP + 2 H+ | cytosol | 3.6.1.41 | k141_98_148 | -
ATP amine hydrolysis (spontaneous) | ATP + H2O + H+ -> ITP + Ammonium | cytosol | 3.5.4.17, 3.5.4.18 | none (spontaneous) | -
Adentylate kinase (ITP) | AMP + ITP <-> ADP + IDP | cytosol | - | k141_18_73 | -
Nucleoside-triphosphatase (ITP) | H2O + ITP -> H+ + IDP + Phosphate | cytosol | 3.6.1.5 | k141_109_158 or k141_98_203 | -
Nucleoside triphosphate pyrophosphorylase (itp) | H2O + ITP -> H+ + IMP + Diphosphate | cytosol | 3.6.1.-, 3.6.1.8, 3.6.1.9 | k141_118_195 or k141_118_385 | -
Cytosine deaminase | Cytosine + H2O + H+ -> Ammonium + Uracil | cytosol | 3.5.4.1 | k141_124_297 or k141_99_3 | -
Cytidylate kinase (CMP) | ATP + CMP <-> ADP + CDP | cytosol | 2.7.4.14, 2.7.4.25 | k141_76_43 or k141_98_67 | -
CDP phosphohydrolase | CDP + H2O -> CMP + H+ + Phosphate | cytosol | 3.6.1.5, 3.6.1.6 | k141_30_71 | -
Nucleoside-diphosphate kinase (ATP:CDP) | ATP + CDP <-> ADP + CTP | cytosol | 2.7.4.6 | k141_124_256 or k141_18_73 or k141_60_294 | -
Nucleoside-triphosphatase (CTP) | CTP + H2O -> CDP + H+ + Phosphate | cytosol | 3.6.1.15, 3.6.1.5 | k141_109_158 or k141_30_45 | -
Pyruvate kinase(4) | CDP + H+ + Phosphoenolpyruvate -> CTP + Pyruvate | cytosol | 2.7.1.40 | k141_60_114 or k141_60_294 | -
Nucleoside triphosphate pyrophosphorylase (ctp) | CTP + H2O -> CMP + H+ + Diphosphate | cytosol | 3.6.1.65, 3.6.1.8, 3.6.1.9 | k141_118_385 or k141_60_211 | -
Ribonucleoside triphosphate reductase  CTP | CTP + Reduced thioredoxin -> DCTP + H2O + Oxidized thioredoxin | cytosol | 1.17.4.2 | k141_102_142 or k141_44_17 | -
DCTP deaminase | DCTP + H2O + H+ -> DUTP + Ammonium | cytosol | 3.5.4.13 | k141_96_183 | -
DUTP diphosphatase | DUTP + H2O -> DUMP + H+ + Diphosphate | cytosol | 3.6.1.-, 3.6.1.23, 3.6.1.9 | k141_118_385 or k141_124_3 or k141_30_48 | -
5'-nucleotidase (dUMP) | DUMP + H2O -> Deoxyuridine + Phosphate | cytosol | 3.1.3.5, 3.1.3.89 | k141_102_6 or k141_108_11 or k141_118_426 or k141_124_41 or k141_41_177 | -
Deoxyuridine kinase (ATP:Deoxyuridine) | ATP + Deoxyuridine -> ADP + DUMP + H+ | cytosol | 2.7.1.145, 2.7.1.21 | k141_34_72 | -
Thymidylate synthase | DUMP + 5,10-Methylenetetrahydrofolate -> 7,8-Dihydrofolate + DTMP | cytosol | 2.1.1.45 | k141_118_344 | -
DTMP kinase | ATP + DTMP <-> ADP + DTDP | cytosol | 2.7.4.12, 2.7.4.13, 2.7.4.9 | k141_92_72 | -
Nucleoside-diphosphate kinase (ATP:dTDP) | ATP + DTDP <-> ADP + DTTP | cytosol | 2.7.4.6 | k141_124_256 or k141_18_73 | -
Nucleoside triphosphate pyrophosphorylase (dttp) | DTTP + H2O -> DTMP + H+ + Diphosphate | cytosol | 3.6.1.19, 3.6.1.9 | k141_110_26 or k141_118_385 or k141_124_3 | -
5'-nucleotidase (dTMP) | DTMP + H2O -> Phosphate + Thymidine | cytosol | 3.1.3.35, 3.1.3.5, 3.1.3.89 | k141_102_6 or k141_108_11 or k141_118_426 or k141_124_41 or k141_41_177 or k141_71_75 | -
Thymidine kinase (ATP:thymidine) | ATP + Thymidine -> ADP + DTMP + H+ | cytosol | 2.7.1.145, 2.7.1.21 | k141_34_72 | -
RE2954 | DTDP + H+ + Phosphoenolpyruvate -> DTTP + Pyruvate | cytosol | - | k141_60_114 | -
Uridylate kinase (dUMP) | ATP + DUMP <-> ADP + DUDP | cytosol | 2.7.4.13, 2.7.4.4, 2.7.4.9 | k141_76_43 or k141_92_72 or k141_98_32 | -
Nucleoside-diphosphate kinase (ATP:dUDP) | ATP + DUDP <-> ADP + DUTP | cytosol | 2.7.4.6 | k141_124_256 or k141_18_73 | -
Nucleoside-diphosphate kinase (ATP:dCDP) | ATP + DCDP <-> ADP + DCTP | cytosol | 2.7.4.6 | k141_124_256 or k141_18_73 | -
Nucleoside triphosphate pyrophosphorylase (dctp) | DCTP + H2O -> DCMP + H+ + Diphosphate | cytosol | 3.6.1.12, 3.6.1.65, 3.6.1.9 | k141_118_385 or k141_124_3 or k141_60_211 | -
Cytidylate kinase (dCMP) | ATP + DCMP <-> ADP + DCDP | cytosol | 2.7.4.13, 2.7.4.14, 2.7.4.25 | k141_76_43 | -
5'-nucleotidase (dCMP) | DCMP + H2O -> Deoxycytidine + Phosphate | cytosol | 3.1.3.5, 3.1.3.89 | k141_108_11 or k141_118_426 or k141_124_41 or k141_41_177 or k141_71_75 | -
Deoxycytidine deaminase | Deoxycytidine + H2O + H+ -> Deoxyuridine + Ammonium | cytosol | 3.5.4.5 | k141_96_109 | -
Ribonucleoside-triphosphate reductase (CTP) (flavodoxin) | CTP + Flavodoxin (reduced) - obsolete -> DCTP + Flavodoxin (oxidized) - obsolete + H2O | cytosol | - | (k141_102_142 and k141_118_260) or (k141_102_142 and k141_41_92) or (k141_102_142 and k141_102_143 and k141_118_260 and k141_71_55) or (k141_102_142 and k141_102_143 and k141_41_92 and k141_71_55) | -
Ribonucleoside-diphosphate reductase (CDP) | CDP + Reduced thioredoxin -> DCDP + H2O + Oxidized thioredoxin | cytosol | 1.17.4.1 | k141_119_6 or k141_44_17 or (k141_118_490 and k141_118_491) or (k141_119_6 and k141_96_18) or (k141_18_47 and k141_96_18) or (k141_44_17 and k141_96_18) or (k141_96_17 and k141_96_18) or (k141_118_490 and k141_118_491 and k141_118_492) or (k141_119_6 and k141_96_17 and k141_96_18) or (k141_44_17 and k141_96_17 and k141_96_18) | -
Ribonucleoside-diphosphate reductase (CDP) (glutaredoxin) | CDP + Glutaredoxin (reduced) -> DCDP + Glutaredoxin (oxidized) + H2O | cytosol | - | k141_60_315 or (k141_118_490 and k141_118_491 and k141_30_75) or (k141_118_490 and k141_118_491 and k141_56_38) or (k141_118_490 and k141_118_491 and k141_60_315) or (k141_118_490 and k141_118_491 and k141_92_37) | -
Diguanylate cyclase | 2 GTP -> Cyclic diguanosine monophosphate + 2 Diphosphate | cytosol | - | k141_18_163 or k141_22_4 or k141_34_122 or k141_34_166 or k141_60_178 or k141_60_185 or k141_60_186 or k141_60_22 or k141_68_11 or k141_68_25 or k141_68_32 or k141_68_33 or k141_96_181 | -
GTP diphosphohydrolase | GTP + 2 H2O -> GMP + 2 H+ + 2 Phosphate | cytosol | 3.6.1.5 | k141_30_18 | -
GTP amine hydrolysis (spontaneous) | GTP + H2O + H+ -> Ammonium + XTP | cytosol | - | none (spontaneous) | -
Nucleoside triphosphate pyrophosphorylase (xtp) | H2O + XTP -> H+ + Diphosphate + Xanthosine 5'-phosphate | cytosol | 3.6.1.-, 3.6.1.66 | k141_118_195 or k141_118_385 | -
Guanylate cyclase | GTP -> 3',5'-Cyclic GMP + Diphosphate | cytosol | 4.6.1.1, 4.6.1.2 | k141_16_11 or k141_34_122 or k141_34_166 | -
3',5'-cyclic-nucleotide phosphodiesterase | 3',5'-Cyclic GMP + H2O -> GMP + H+ | cytosol | 3.1.4.17, 3.1.4.35 | k141_22_5 or k141_34_122 or k141_92_117 or k141_96_181 | -
Linear diguanylate phosphodiesterase | 5-Phosphoguanylyl(3->5)guanosine + H2O -> 2 GMP + H+ | cytosol | - | k141_34_122 | -
Nucleoside diphosphatase  GDP | GDP + H2O -> GMP + H+ + Phosphate | cytosol | 3.6.1.42, 3.6.1.5, 3.6.1.6 | k141_30_71 or k141_92_108 | -
Nucleoside diphosphatase  UDP | H2O + UDP -> H+ + Phosphate + UMP | cytosol | 3.1.3.2, 3.6.1.5, 3.6.1.6, 3.6.1.9 | k141_30_71 | -
Nucleoside-diphosphate kinase (ATP:GDP) | ATP + GDP <-> ADP + GTP | cytosol | 2.7.4.6 | k141_124_256 or k141_18_73 or k141_60_294 | -
Nucleoside-diphosphate kinase (ATP:UDP) | ATP + UDP <-> ADP + UTP | cytosol | 2.7.4.6 | k141_124_256 or k141_18_73 | -
Nucleoside triphosphate pyrophosphorylase (utp) | H2O + UTP -> H+ + Diphosphate + UMP | cytosol | 3.6.1.8, 3.6.1.9 | k141_110_26 or k141_118_385 | -
Ribonucleoside triphosphate reductase  UTP | Reduced thioredoxin + UTP -> DUTP + H2O + Oxidized thioredoxin | cytosol | 1.17.4.2 | k141_102_142 or k141_44_17 | -
Ribonucleoside-triphosphate reductase (UTP) (flavodoxin) | Flavodoxin (reduced) - obsolete + UTP -> DUTP + Flavodoxin (oxidized) - obsolete + H2O | cytosol | - | (k141_102_142 and k141_118_260) or (k141_102_142 and k141_41_92) or (k141_102_142 and k141_102_143 and k141_118_260 and k141_71_55) or (k141_102_142 and k141_102_143 and k141_41_92 and k141_71_55) | -
Nicotinate-nucleotide adenylyltransferase | ATP + H+ + Nicotinate D-ribonucleotide <-> Deamino-NAD+ + Diphosphate | cytosol | 2.7.7.1, 2.7.7.18 | k141_41_57 | -
5'-nucleotidase (XMP) | H2O + Xanthosine 5'-phosphate -> Phosphate + Xanthosine | periplasm | 3.1.3.5 | k141_109_50 or k141_18_67 | -
5'-nucleotidase (IMP) | H2O + IMP -> Inosine + Phosphate | periplasm | 3.1.3.5, 3.1.3.99 | k141_109_50 or k141_18_67 | -
5'-nucleotidase (dIMP) (periplasm) | DIMP C10H12N4O7P + H2O -> Deoxyinosine + Phosphate | periplasm | - | k141_109_50 or k141_18_67 | -
5'-nucleotidase (dUMP) | DUMP + H2O -> Deoxyuridine + Phosphate | periplasm | 3.1.3.5, 3.1.3.89 | k141_109_50 or k141_18_67 | -
5'-nucleotidase (UMP) | H2O + UMP -> Phosphate + Uridine | periplasm | 3.1.3.5 | k141_109_50 or k141_18_165 or k141_18_67 | -
5'-nucleotidase (dCMP) | DCMP + H2O -> Deoxycytidine + Phosphate | periplasm | 3.1.3.5, 3.1.3.89 | k141_109_50 or k141_18_67 | -
5'-nucleotidase (CMP) | CMP + H2O -> Cytidine + Phosphate | cytosol | 3.1.3.5, 3.1.3.91 | k141_108_11 or k141_118_426 or k141_18_67 or k141_41_82 or k141_71_75 | -
Cytidine deaminase | Cytidine + H2O + H+ -> Ammonium + Uridine | cytosol | 3.5.4.5 | k141_96_109 | -
ATP:cytidine 5'-phosphotransferase | ATP + Cytidine -> ADP + CMP + H+ | cytosol | 2.7.1.213, 2.7.1.48 | k141_96_182 | -
Cytidine kinase (GTP) | Cytidine + GTP -> CMP + GDP + H+ | cytosol | 2.7.1.213, 2.7.1.48 | k141_96_182 | -
5'-nucleotidase (CMP) | CMP + H2O -> Cytidine + Phosphate | periplasm | 3.1.3.5, 3.1.3.91 | k141_109_50 or k141_18_165 or k141_18_67 | -
5'-nucleotidase (dTMP) | DTMP + H2O -> Phosphate + Thymidine | periplasm | 3.1.3.35, 3.1.3.5, 3.1.3.89 | k141_109_50 or k141_18_67 | -
5'-nucleotidase (dAMP) | DAMP + H2O -> Deoxyadenosine + Phosphate | periplasm | 3.1.3.5, 3.1.3.89 | k141_109_50 or k141_18_67 | -
5'-nucleotidase (AMP) | AMP + H2O -> Adenosine + Phosphate | cytosol | 3.1.3.5 | k141_108_11 or k141_118_426 or k141_18_67 or k141_26_140 or k141_41_177 or k141_41_82 or k141_71_75 | -
Adenosine deaminase | Adenosine + H2O + H+ -> Inosine + Ammonium | cytosol | 3.5.4.4 | k141_124_297 or k141_60_347 | -
Adenosine kinase | Adenosine + ATP -> ADP + AMP + H+ | cytosol | 2.7.1.20, 2.7.1.74 | k141_124_98 or k141_18_73 or k141_60_199 | -
5'-nucleotidase (AMP) | AMP + H2O -> Adenosine + Phosphate | periplasm | 3.1.3.5 | k141_109_50 or k141_18_165 or k141_18_67 | -
5'-nucleotidase (dGMP) | DGMP + H2O -> Deoxyguanosine + Phosphate | periplasm | 3.1.3.5, 3.1.3.89 | k141_109_50 or k141_18_67 | -
5'-nucleotidase (GMP) | GMP + H2O -> Guanosine + Phosphate | periplasm | 3.1.3.5 | k141_109_50 or k141_18_165 or k141_18_67 | -
Nucleoside-triphosphatase (GTP) | GTP + H2O -> GDP + H+ + Phosphate | cytosol | 3.6.1.15, 3.6.1.5, 3.6.5.1, 3.6.5.2, 3.6.5.3, 3.6.5.4, 3.6.5.5, 3.6.5.6 | k141_102_38 or k141_109_158 or k141_109_167 or k141_118_236 or k141_118_444 or k141_26_194 or k141_30_94 or k141_96_78 or (k141_118_195 and k141_26_194 and k141_26_195) | -
Nucleoside-triphosphatase (GTP) (periplasm) | GTP + H2O -> GDP + H+ + Phosphate | periplasm | 3.6.1.15, 3.6.1.5, 3.6.5.1, 3.6.5.2, 3.6.5.3, 3.6.5.4, 3.6.5.5, 3.6.5.6 | k141_25_35 | -
Nucleoside triphosphate pyrophosphorylase (gtp) | GTP + H2O -> GMP + H+ + Diphosphate | cytosol | 3.6.1.-, 3.6.1.8, 3.6.1.9 | k141_118_385 or k141_98_100 or (k141_118_490 and k141_118_491) | -
Nucleoside triphosphate pyrophosphorylase (atp) | ATP + H2O -> AMP + H+ + Diphosphate | cytosol | 3.6.1.8, 3.6.1.9 | k141_118_385 or k141_76_38 | -
Nucleoside triphosphate tripolyhydrolase | GTP + H2O -> Guanosine + Inorganic triphosphate | cytosol | - | k141_98_41 | -
Pyruvate kinase(2) | H+ + Phosphoenolpyruvate + UDP -> Pyruvate + UTP | cytosol | 2.7.1.40 | k141_60_114 or k141_60_294 | -
Pyruvate kinase(3) | GDP + H+ + Phosphoenolpyruvate -> GTP + Pyruvate | cytosol | 2.7.1.40 | k141_60_114 or k141_60_294 | -
Ribonucleoside-diphosphate reductase (ADP) | ADP + Reduced thioredoxin -> DADP + H2O + Oxidized thioredoxin | cytosol | 1.17.4.1 | k141_119_6 or k141_44_17 or (k141_118_490 and k141_118_491) or (k141_119_6 and k141_96_18) or (k141_18_47 and k141_96_18) or (k141_44_17 and k141_96_18) or (k141_96_17 and k141_96_18) or (k141_118_490 and k141_118_491 and k141_118_492) or (k141_119_6 and k141_96_17 and k141_96_18) or (k141_44_17 and k141_96_17 and k141_96_18) | -
Deoxyadenylate kinase | ATP + DAMP <-> ADP + DADP | cytosol | 2.7.4.11, 2.7.4.13, 2.7.4.3 | k141_18_73 | -
Nucleoside-diphosphate kinase (ATP:dADP) | ATP + DADP <-> ADP + DATP | cytosol | 2.7.4.6 | k141_124_256 or k141_18_73 | -
DATP amine hydrolysis (spontaneous) | DATP + H2O + H+ -> DITP(4-) + Ammonium | cytosol | - | none (spontaneous) | -
Nucleoside-triphosphatase (dITP) | DITP(4-) + H2O -> DIDP; 2'-deoxyinosine-5'-diphosphate(3-) + H+ + Phosphate | cytosol | - | k141_118_195 or k141_98_203 | -
Nucleoside triphosphate pyrophosphorylase (ditp) | DITP(4-) + H2O -> DIMP C10H12N4O7P + H+ + Diphosphate | cytosol | 3.6.1.-, 3.6.1.66 | k141_118_195 or k141_118_385 | -
5'-nucleotidase (dIMP) | DIMP C10H12N4O7P + H2O -> Deoxyinosine + Phosphate | cytosol | - | k141_118_426 or k141_124_41 or k141_26_140 or k141_41_177 | -
Nucleoside triphosphate pyrophosphorylase (datp) | DATP + H2O -> DAMP + H+ + Diphosphate | cytosol | 3.6.1.19, 3.6.1.9 | k141_118_385 or k141_60_103 | -
5'-nucleotidase (dAMP) | DAMP + H2O -> Deoxyadenosine + Phosphate | cytosol | 3.1.3.5, 3.1.3.89 | k141_108_11 or k141_118_426 or k141_124_41 or k141_41_177 or k141_71_75 | -
Deoxyadenosine deaminase | Deoxyadenosine + H2O + H+ -> Deoxyinosine + Ammonium | cytosol | 3.5.4.4 | k141_124_297 or k141_60_347 | -
Ribonucleoside-diphosphate reductase (ADP) (glutaredoxin) | ADP + Glutaredoxin (reduced) -> DADP + Glutaredoxin (oxidized) + H2O | cytosol | - | k141_60_315 or (k141_118_490 and k141_118_491 and k141_30_75) or (k141_118_490 and k141_118_491 and k141_56_38) or (k141_118_490 and k141_118_491 and k141_60_315) or (k141_118_490 and k141_118_491 and k141_92_37) | -
Ribonucleoside-diphosphate reductase (GDP) | GDP + Reduced thioredoxin -> DGDP + H2O + Oxidized thioredoxin | cytosol | 1.17.4.1 | k141_119_6 or k141_44_17 or (k141_118_490 and k141_118_491) or (k141_119_6 and k141_96_18) or (k141_18_47 and k141_96_18) or (k141_44_17 and k141_96_18) or (k141_96_17 and k141_96_18) or (k141_118_490 and k141_118_491 and k141_118_492) or (k141_119_6 and k141_96_17 and k141_96_18) or (k141_44_17 and k141_96_17 and k141_96_18) | -
Deoxyguanylate kinase (dGMP:ATP) | ATP + DGMP <-> ADP + DGDP | cytosol | 2.7.4.12, 2.7.4.13, 2.7.4.8 | k141_30_20 | -
Nucleoside-diphosphate kinase (ATP:dGDP) | ATP + DGDP <-> ADP + DGTP | cytosol | 2.7.4.6 | k141_124_256 or k141_18_73 | -
Nucleoside triphosphate pyrophosphorylase (dgtp) | DGTP + H2O -> DGMP + H+ + Diphosphate | cytosol | 3.6.1.-, 3.6.1.19, 3.6.1.9 | k141_118_385 or k141_98_100 | -
5'-nucleotidase (dGMP) | DGMP + H2O -> Deoxyguanosine + Phosphate | cytosol | 3.1.3.5, 3.1.3.89 | k141_108_11 or k141_118_426 or k141_124_41 or k141_26_140 or k141_41_177 or k141_71_75 | -
Nucleoside triphosphate tripolyhydrolase | DGTP + H2O -> Deoxyguanosine + Inorganic triphosphate | cytosol | 3.1.5.1 | k141_98_41 | -
Ribonucleoside-diphosphate reductase (GDP) (glutaredoxin) | GDP + Glutaredoxin (reduced) -> DGDP + Glutaredoxin (oxidized) + H2O | cytosol | - | k141_60_315 or (k141_118_490 and k141_118_491 and k141_30_75) or (k141_118_490 and k141_118_491 and k141_56_38) or (k141_118_490 and k141_118_491 and k141_60_315) or (k141_118_490 and k141_118_491 and k141_92_37) | -
Ribonucleoside-diphosphate reductase (UDP) | Reduced thioredoxin + UDP -> DUDP + H2O + Oxidized thioredoxin | cytosol | 1.17.4.1 | k141_118_385 or k141_119_6 or k141_44_17 or (k141_118_490 and k141_118_491) or (k141_119_6 and k141_96_18) or (k141_18_47 and k141_96_18) or (k141_44_17 and k141_96_18) or (k141_96_17 and k141_96_18) or (k141_118_490 and k141_118_491 and k141_118_492) or (k141_119_6 and k141_96_17 and k141_96_18) or (k141_44_17 and k141_96_17 and k141_96_18) | -
Ribonucleoside-diphosphate reductase (UDP) (glutaredoxin) | Glutaredoxin (reduced) + UDP -> DUDP + Glutaredoxin (oxidized) + H2O | cytosol | - | k141_60_315 or (k141_118_490 and k141_118_491 and k141_30_75) or (k141_118_490 and k141_118_491 and k141_56_38) or (k141_118_490 and k141_118_491 and k141_60_315) or (k141_118_490 and k141_118_491 and k141_92_37) | -
Ribonucleoside triphosphate reductase  ATP | ATP + Reduced thioredoxin -> DATP + H2O + Oxidized thioredoxin | cytosol | 1.17.4.2 | k141_102_142 or k141_44_17 | -
Ribonucleoside-triphosphate reductase (ATP) (flavodoxin) | ATP + Flavodoxin (reduced) - obsolete -> DATP + Flavodoxin (oxidized) - obsolete + H2O | cytosol | - | (k141_102_142 and k141_118_260) or (k141_102_142 and k141_41_92) or (k141_102_142 and k141_102_143 and k141_118_260 and k141_71_55) or (k141_102_142 and k141_102_143 and k141_41_92 and k141_71_55) | -
Ribonucleoside triphosphate reductase  GTP | GTP + Reduced thioredoxin -> DGTP + H2O + Oxidized thioredoxin | cytosol | 1.17.4.2 | k141_102_142 or k141_44_17 | -
Ribonucleoside-triphosphate reductase (GTP) (flavodoxin) | Flavodoxin (reduced) - obsolete + GTP -> DGTP + Flavodoxin (oxidized) - obsolete + H2O | cytosol | - | (k141_102_142 and k141_118_260) or (k141_102_142 and k141_41_92) or (k141_102_142 and k141_102_143 and k141_118_260 and k141_71_55) or (k141_102_142 and k141_102_143 and k141_41_92 and k141_71_55) | -